RA8 (SystemsBioinformatics/pub-data): methylerythritol phosphate pathway II
Organism: Pseudomonas putida KT2440
7 reactions and 6 genes.

reaction | equation | compartment | EC | gene rule | PMID
DXS-RXN: 1-deoxy-D-xylulose 5-phosphate synthase;1-deoxyxylulose-5-phosphate synthase;1-deoxy-D-xylulose-5-phosphate synthase | D-glyceraldehyde 3-phosphate + H+ + pyruvate -> CO2 + 1-deoxy-D-xylulose 5-phosphate | system | 2.2.1.7 | PP_0527 | -
DXPREDISOM-RXN: 1-deoxy-D-xylulose 5-phosphate reductoisomerase;1-deoxy-D-ribulose 5-phosphate reductoisomerase | 2-C-methyl-D-erythritol 4-phosphate + NADP+ <-> 1-deoxy-D-xylulose 5-phosphate + NADPH + H+ | system | 1.1.1.267 | PP_1597 | -
2.7.7.60-RXN: 4-diphosphocytidyl-2C-methyl-D-erythritol synthase | 2-C-methyl-D-erythritol 4-phosphate + CTP + H+ -> 4-(cytidine 5'-diphospho)-2-C-methyl-D-erythritol + diphosphate | system | 2.7.7.60 | PP_1614 | -
2.7.1.148-RXN: 4-(cytidine 5'-diphospho)-2-C-methyl-D-erythritol kinase;4-diphosphocytidyl-2-C-methyl-D-erythritol kinase | 4-(cytidine 5'-diphospho)-2-C-methyl-D-erythritol + ATP -> 2-phospho-4-(cytidine 5'-diphospho)-2-C-methyl-D-erythritol + ADP + H+ | system | 2.7.1.148 | PP_0723 | -
RXN0-302: 2-C-methyl-D-erythritol 2,4-cyclodiphosphate synthase;2C-methyl-D-erythritol 2,4-cyclodiphosphate synthase | 2-phospho-4-(cytidine 5'-diphospho)-2-C-methyl-D-erythritol -> 2-C-methyl-D-erythritol-2,4-cyclodiphosphate + CMP | system | 4.6.1.12 | PP_1618 | -
RXN0-884: dimethylallyl-diphosphate:NAD(P)+ oxidoreductase | (E)-4-hydroxy-3-methylbut-2-en-1-yl diphosphate + 2 H+ + 2 Reduced-ferredoxins -> dimethylallyl diphosphate + 2 Oxidized-ferredoxins + H2O | system | 1.17.7.4 | PP_0606 | -
ISPH2-RXN: isopentenyl-diphosphate:NAD(P)+ oxidoreductase | (E)-4-hydroxy-3-methylbut-2-en-1-yl diphosphate + 2 H+ + 2 Reduced-ferredoxins -> isopentenyl diphosphate + 2 Oxidized-ferredoxins + H2O | system | 1.17.7.4 | PP_0606 | -